glycogen biosynthesis III (from alpha-maltose 1-phosphate) in an organism or community that the file does not name
Subsystem of output_pathwaytools_UTI89 (PaulineGHG/aucomana), a genome-scale metabolic model of an organism or community that the file does not name. It holds 4 reactions and 4 genes.

reaction | equation | compartment | EC | gene rule | PMID
phosphoglucomutase | α-D-glucopyranose 1-phosphate <=> D-glucopyranose 6-phosphate | cytosol | - | UTI89_C0693 | -
trehalose-6-phosphate synthase | ADP-α-D-glucose + D-glucopyranose 6-phosphate => α,α-trehalose 6-phosphate + ADP + H+ | cytosol | - | UTI89_C2097 | -
trehalose phosphatase | α,α-trehalose 6-phosphate + H2O => α,α-trehalose + phosphate | cytosol | - | UTI89_C2098 | -
1,4-alpha-glucan branching enzyme | a (1→4)-α-D-glucan => a GlgE-glycogen | cytosol | - | UTI89_C3941 | -